Cysteine and methionine metabolism - Pseudomonas sp. ATCC 13867
KEGG pathway pdr00270
Organism: Pseudomonas sp. ATCC 13867 (Prokaryotes > Bacteria > other Gammaproteobacteria > Pseudomonas)
The steps and any description are KEGG's general ones. This genome's genes are matched to them by orthology.
Class: Metabolism > Amino acid metabolism

Cysteine and methionine are sulfur-containing amino acids. Cysteine is synthesized from serine through different pathways in different organism groups. In bacteria and plants, cysteine is converted from serine (via acetylserine) by transfer of hydrogen sulfide. In animals, methionine-derived homocysteine is used as sulfur source and its condensation product with serine (cystathionine) is converted to cysteine. Cysteine is metabolized to pyruvate in multiple routes. Methionine is an essential amino acid, which animals cannot synthesize. In bacteria and plants, methionine is synthesized from aspartate. S-Adenosylmethionine (SAM), synthesized from methionine and ATP, is a methyl group donor in many important transfer reactions including DNA methylation for regulation of gene expression. SAM may also be used to regenerate methionine in the methionine salvage pathway.

Methionine salvage pathway (module M00034, complete in this genome):
(1) L-Methionine => S-Adenosyl-L-methionine. Orthophosphate + Diphosphate + S-Adenosyl-L-methionine <=> ATP + L-Methionine + H2O (R00177, EC 2.5.1.6). Catalysed by S-adenosylmethionine synthetase: H681_22695.
(2) S-Adenosyl-L-methionine => S-Adenosylmethioninamine. S-Adenosyl-L-methionine + H+ <=> S-Adenosylmethioninamine + CO2 (R00178, EC 4.1.1.50). Catalysed by S-adenosylmethionine decarboxylase: H681_02615.
(3) S-Adenosylmethioninamine => 5'-Methylthioadenosine. S-Adenosylmethioninamine + Putrescine <=> 5'-Methylthioadenosine + Spermidine (R01920, EC 2.5.1.16). Catalysed by spermidine synthase: H681_10355, H681_12175.
(4) 5'-Methylthioadenosine => 5-Methylthio-D-ribose. Reaction R01401. No gene is listed for this step.
(5) 5-Methylthio-D-ribose => S-Methyl-5-thio-D-ribose 1-phosphate. Reaction R04143. No gene is listed for this step.
- Alternative to steps 4-5: 5'-Methylthioadenosine => S-Methyl-5-thio-D-ribose 1-phosphate. 5'-Methylthioadenosine + Orthophosphate <=> Adenine + S-Methyl-5-thio-D-ribose 1-phosphate (R01402, EC 2.4.2.28). Catalysed by purine-nucleoside/S-methyl-5'-thioadenosine phosphorylase / adenosine deaminase: H681_04765.
(6) S-Methyl-5-thio-D-ribose 1-phosphate <=> S-Methyl-5-thio-D-ribulose 1-phosphate (R04420, EC 5.3.1.23). Catalysed by methylthioribose-1-phosphate isomerase: mtnA (H681_17130).
(7) S-Methyl-5-thio-D-ribulose 1-phosphate => 2,3-Diketo-5-methylthiopentyl-1-phosphate. S-Methyl-5-thio-D-ribulose 1-phosphate <=> 2,3-Diketo-5-methylthiopentyl-1-phosphate + H2O (R07392, EC 4.2.1.109). Catalysed by methylthioribulose-1-phosphate dehydratase: H681_10320.
(8) 2,3-Diketo-5-methylthiopentyl-1-phosphate => 2-Hydroxy-3-keto-5-methylthiopentenyl-1-phosphate. Reaction R07393. No gene is listed for this step.
(9) 2-Hydroxy-3-keto-5-methylthiopentenyl-1-phosphate => 1,2-Dihydroxy-5-(methylthio)pent-1-en-3-one. Reaction R07394. No gene is listed for this step.
- Alternative to steps 8-9: 2,3-Diketo-5-methylthiopentyl-1-phosphate => 1,2-Dihydroxy-5-(methylthio)pent-1-en-3-one. 2,3-Diketo-5-methylthiopentyl-1-phosphate + H2O <=> 1,2-Dihydroxy-5-(methylthio)pent-1-en-3-one + Orthophosphate (R07395, EC 3.1.3.77). Catalysed by enolase-phosphatase E1: H681_10330.
(10) 1,2-Dihydroxy-5-(methylthio)pent-1-en-3-one => 4-Methylthio-2-oxobutanoic acid. 1,2-Dihydroxy-5-(methylthio)pent-1-en-3-one + Oxygen <=> 4-Methylthio-2-oxobutanoic acid + Formate (R07364, EC 1.13.11.54). Catalysed by 1,2-dihydroxy-3-keto-5-methylthiopentene dioxygenase: H681_10325.
(11) 4-Methylthio-2-oxobutanoic acid => L-Methionine. 4-Methylthio-2-oxobutanoic acid + L-Glutamate <=> L-Methionine + 2-Oxoglutarate (R07396, EC 2.6.1.57). Catalysed by aromatic-amino-acid transaminase: H681_16815.

Methionine degradation (module M00035, complete in this genome):
(1) L-Methionine => S-Adenosyl-L-methionine. Reaction R00177 (H681_22695), as in step 1 of module M00034.
(2) S-Adenosyl-L-methionine => S-Adenosyl-L-homocysteine. S-Adenosyl-L-methionine + DNA cytosine <=> S-Adenosyl-L-homocysteine + 5-Methylcytosine in DNA (R04858, EC 2.1.1.37). Catalysed by DNA (cytosine-5)-methyltransferase 1: H681_02970.
(3) S-Adenosyl-L-homocysteine => L-Homocysteine. S-Adenosyl-L-homocysteine + H2O <=> Adenosine + L-Homocysteine (R00192, EC 3.13.2.1). Catalysed by adenosylhomocysteinase: H681_22785.
(4) L-Serine + L-Homocysteine => L-Cystathionine. L-Serine + L-Homocysteine <=> L-Cystathionine + H2O (R01290, EC 4.2.1.22). Catalysed by cystathionine beta-synthase: H681_01815.

Cysteine biosynthesis, serine => cysteine (module M00021, complete in this genome):
(1) L-Serine <=> O-Acetyl-L-serine. L-Serine + Acetyl-CoA <=> O-Acetyl-L-serine + CoA (R00586, EC 2.3.1.30). Catalysed by serine O-acetyltransferase: H681_18945.
(2) O-Acetyl-L-serine + Hydrogen sulfide => L-Cysteine. O-Acetyl-L-serine + Hydrogen sulfide <=> L-Cysteine + Acetate (R00897, EC 2.5.1.47). Catalysed by cysteine synthase: H681_07375, H681_08060.

Methionine biosynthesis, aspartate => homoserine => methionine (module M00017, partly present):
(1) L-Aspartate => 4-Phospho-L-aspartate. ATP + L-Aspartate <=> ADP + 4-Phospho-L-aspartate (R00480, EC 2.7.2.4). Catalysed by aspartate kinase: H681_08655.
(2) 4-Phospho-L-aspartate => L-Aspartate 4-semialdehyde. L-Aspartate 4-semialdehyde + Orthophosphate + NADP+ <=> 4-Phospho-L-aspartate + NADPH + H+ (R02291, EC 1.2.1.11). Catalysed by aspartate-semialdehyde dehydrogenase: H681_16700.
(3) L-Aspartate 4-semialdehyde <=> L-Homoserine. L-Homoserine + NAD+ <=> L-Aspartate 4-semialdehyde + NADH + H+ (R01773, EC 1.1.1.3). Catalysed by homoserine dehydrogenase: H681_18635. Alternatively: L-Homoserine + NADP+ <=> L-Aspartate 4-semialdehyde + NADPH + H+ (R01775, EC 1.1.1.3). Catalysed by homoserine dehydrogenase: H681_18635.
(4) L-Homoserine <=> O-Succinyl-L-homoserine. Succinyl-CoA + L-Homoserine <=> CoA + O-Succinyl-L-homoserine (R01777, EC 2.3.1.46). Catalysed by homoserine O-acetyltransferase/O-succinyltransferase: metX (H681_01770).
(5) O-Succinyl-L-homoserine => L-Cystathionine. Reaction R03260. No gene is listed for this step.
(6) From the product of step 3: L-Homoserine => O-Phospho-L-homoserine. Reaction R01771. No gene is listed for this step.
(7) O-Phospho-L-homoserine => L-Cystathionine. Reaction R13363. No gene is listed for this step.
(8) L-Cystathionine => L-Homocysteine. Reaction R01286. No gene is listed for this step.
(9) L-Homocysteine => L-Methionine. 5-Methyltetrahydrofolate + L-Homocysteine <=> Tetrahydrofolate + L-Methionine (R00946, EC 2.1.1.13). Catalysed by 5-methyltetrahydrofolate--homocysteine methyltransferase: metH (H681_10980). Alternatively: 5-Methyltetrahydropteroyltri-L-glutamate + L-Homocysteine <=> Tetrahydropteroyltri-L-glutamate + L-Methionine (R04405, EC 2.1.1.14). Catalysed by 5-methyltetrahydropteroyltriglutamate--homocysteine methyltransferase: H681_07055.

Further reactions:
- L-Cystathionine <=> L-Cysteine. L-Cystathionine + H2O <=> L-Cysteine + Ammonia + 2-Oxobutanoate (R01001, EC 4.4.1.1). Catalysed by cystathionine gamma-lyase: H681_01820.
- Methanethiol => L-Methionine. O-Acetyl-L-homoserine + Methanethiol <=> L-Methionine + Acetate (R00651, EC 2.5.1.49). Catalysed by O-acetylhomoserine (thiol)-lyase: H681_22545.
- 5'-Methylthioadenosine => 5'-S-Methyl-5'-thioinosine. 5'-Methylthioadenosine + H2O <=> 5'-S-Methyl-5'-thioinosine + Ammonia (R09660, EC 3.5.4.31). Catalysed by 5-methylthioadenosine/S-adenosylhomocysteine deaminase: H681_17135.
- 5'-S-Methyl-5'-thioinosine => S-Methyl-5-thio-D-ribose 1-phosphate. 5'-S-Methyl-5'-thioinosine + Orthophosphate <=> Hypoxanthine + S-Methyl-5-thio-D-ribose 1-phosphate (R09668, EC 2.4.2.44). Catalysed by 5'-methylthioinosine phosphorylase: H681_16205.
- 1,2-Dihydroxy-5-(methylthio)pent-1-en-3-one => 3-(Methylthio)propanoate. 1,2-Dihydroxy-5-(methylthio)pent-1-en-3-one + Oxygen <=> 3-(Methylthio)propanoate + Formate + CO (R07363, EC 1.13.11.53). Catalysed by 1,2-dihydroxy-3-keto-5-methylthiopentene dioxygenase: H681_10325.
- S-Inosyl-L-homocysteine => S-Adenosyl-L-homocysteine. S-Adenosyl-L-homocysteine + H2O <=> S-Inosyl-L-homocysteine + Ammonia (R00193, EC 3.5.4.28). Catalysed by 5-methylthioadenosine/S-adenosylhomocysteine deaminase: H681_17135.
- L-Homoserine => O-Acetyl-L-homoserine. Acetyl-CoA + L-Homoserine <=> CoA + O-Acetyl-L-homoserine (R01776, EC 2.3.1.31). Catalysed by homoserine O-acetyltransferase/O-succinyltransferase: metX.
- O-Acetyl-L-homoserine => L-Homocysteine. O-Acetyl-L-homoserine + Hydrogen sulfide <=> L-Homocysteine + Acetate (R01287, EC 2.5.1.49). Catalysed by O-acetylhomoserine (thiol)-lyase: H681_22545.
- O-Acetyl-L-homoserine => L-Homocysteine. O-Acetyl-L-homoserine + Thiosulfate + Thioredoxin + H+ <=> L-Homocysteine + Sulfite + Thioredoxin disulfide + Acetate (R02026). Catalysed by O-acetylhomoserine (thiol)-lyase: H681_22545.
- 2-Oxobutanoate <=> (S)-2-Aminobutanoate. (S)-2-Aminobutanoate + 2-Oxoglutarate <=> 2-Oxobutanoate + L-Glutamate (R10991, EC 2.6.1.42). Catalysed by branched-chain amino acid aminotransferase: H681_03445.
- (S)-2-Aminobutanoate => gamma-L-Glutamyl-L-2-aminobutyrate. ATP + L-Glutamate + (S)-2-Aminobutanoate <=> ADP + Orthophosphate + gamma-L-Glutamyl-L-2-aminobutyrate (R10993, EC 6.3.2.2). Catalysed by glutamate---cysteine ligase: H681_23490.
- gamma-L-Glutamyl-L-2-aminobutyrate => Ophthalmate. ATP + gamma-L-Glutamyl-L-2-aminobutyrate + Glycine <=> ADP + Orthophosphate + Ophthalmate (R10994, EC 6.3.2.3). Catalysed by glutathione synthase: H681_01855.
- O-Succinyl-L-homoserine => L-Homocysteine. O-Succinyl-L-homoserine + Hydrogen sulfide <=> L-Homocysteine + Succinate (R01288, EC 2.5.1.-). Catalysed by O-succinylhomoserine sulfhydrylase: H681_16645.
- L-Cysteine <=> Pyruvate. L-Cysteine + H2O <=> Hydrogen sulfide + Pyruvate + Ammonia (R00782, EC 4.4.1.1). Catalysed by cystathionine gamma-lyase: H681_01820.
- 3-Sulfino-L-alanine => 3-Sulfinylpyruvate. 3-Sulfino-L-alanine + 2-Oxoglutarate <=> 3-Sulfinylpyruvate + L-Glutamate (R02619, EC 2.6.1.1). Catalysed by aspartate aminotransferase: H681_17045.
- Mercaptopyruvate => Pyruvate. Mercaptopyruvate + Thioredoxin <=> Hydrogen sulfide + Pyruvate + Thioredoxin disulfide (R03105, EC 2.8.1.2). Catalysed by thiosulfate/3-mercaptopyruvate sulfurtransferase: H681_07965, H681_22205.
- L-Cysteine <=> Mercaptopyruvate. L-Cysteine + 2-Oxoglutarate <=> Mercaptopyruvate + Glutamate (R00896, EC 2.6.1.1). Catalysed by aspartate aminotransferase: H681_17045.
- L-Cysteate <=> 3-Sulfopyruvate. L-Cysteate + 2-Oxoglutarate <=> 3-Sulfopyruvate + L-Glutamate (R02433, EC 2.6.1.1). Catalysed by aspartate aminotransferase: H681_17045.
- L-Cysteine <=> D-Cysteine (R00903, EC 5.1.1.10). Catalysed by amino-acid racemase: H681_07380.
- D-Cysteine => Pyruvate. D-Cysteine + H2O <=> Hydrogen sulfide + Ammonia + Pyruvate (R01874, EC 4.4.1.15). Catalysed by D-cysteine desulfhydrase: H681_18065.
- L-Cystine => Thiocysteine. L-Cystine + H2O <=> Pyruvate + Ammonia + Thiocysteine (R02408, EC 4.4.1.1). Catalysed by cystathionine gamma-lyase: H681_01820.
- L-Serine => Dehydroalanine. L-Serine <=> Dehydroalanine + H2O (R00590, EC 4.3.1.17). Catalysed by L-serine dehydratase: H681_06985, H681_25030.
- O-Phospho-L-serine <=> 3-Phosphonooxypyruvate. O-Phospho-L-serine + 2-Oxoglutarate <=> 3-Phosphonooxypyruvate + L-Glutamate (R04173, EC 2.6.1.52). Catalysed by phosphoserine aminotransferase: H681_17120.
- 3-Phosphonooxypyruvate <=> 3-Phospho-D-glycerate. 3-Phospho-D-glycerate + NAD+ <=> 3-Phosphonooxypyruvate + NADH + H+ (R01513, EC 1.1.1.95). Catalysed by D-3-phosphoglycerate dehydrogenase / 2-oxoglutarate reductase: H681_23655.
- O-Phospho-L-serine => L-Cysteine. O-Phospho-L-serine + Hydrogen sulfide <=> L-Cysteine + Orthophosphate (R07274, EC 2.5.1.47). Catalysed by cysteine synthase: H681_07375, H681_08060.
- O-Acetyl-L-serine => S-Sulfo-L-cysteine. O-Acetyl-L-serine + Thiosulfate <=> S-Sulfo-L-cysteine + Acetate (R03132, EC 2.5.1.144). Catalysed by S-sulfo-L-cysteine synthase (O-acetyl-L-serine-dependent): cysM (H681_07900).
- L-Methionine S-oxide => L-Methionine. L-Methionine + Thioredoxin disulfide + H2O <=> L-Methionine S-oxide + Thioredoxin (R02025, EC 1.8.4.14). Catalysed by L-methionine (R)-S-oxide reductase: H681_15585.

Modules complete in this genome:
- Cysteine biosynthesis, serine => cysteine (M00021)
- Methionine degradation (M00035)
- Methionine salvage pathway (M00034)
- Cysteine biosynthesis, homocysteine + serine => cysteine (M00338)
